Biotin metabolism in Prevotellaceae bacterium CIM:MAG 724 (metagenomic species pangenome msp_0535)
Subsystem of Gut microbiome atlas model msp_0535, a genome-scale metabolic model of Prevotellaceae bacterium CIM:MAG 724 (metagenomic species pangenome msp_0535). It holds 3 reactions.
The model file names no subsystems; reactions are grouped by the subsystem or pathway that their identifiers have in BiGG, VMH, KEGG or MetaCyc, so a group may be only a fragment of its pathway.

- PPi + Biotinyl-5-AMP -> ATP + H+ + BIOT in the cytosol. Biotin:CoA ligase (AMP-forming) (EC 6.2.1.11, 6.3.4.9, 6.3.4.10, 6.3.4.11, 6.3.4.15), no gene assigned.
- L-Alanine + H+ + Pimeloyl-CoA -> CoA + CO2 + 8-Amino-7-oxononanoate in the cytosol. 6-Carboxyhexanoyl-CoA:L-alanine C-carboxyhexanoyltransferase (EC 2.3.1.47), no gene assigned.
- Biotinyl-5-AMP + Apo-[carboxylase] -> AMP + Holo-[carboxylase] in the cytosol. Biotinyl-5'-AMP:apo-[carboxylase] ligase (AMP-forming) (EC 6.3.4.9, 6.3.4.10, 6.3.4.11, 6.3.4.15), no gene assigned.